One subsystem of Model Exported from COBRA Toolbox (hongzhonglu/yeast_GEM_multi_omics_analysis), a genome-scale metabolic model of Saccharomyces cerevisiae S288C: 78 reactions.

reaction | equation | compartment | EC | gene rule | PMID
laurate transport, ER membrane-lipid particle | laurate (s_2832) ⇌ laurate (s_2841) | cytoplasm | - | - | -
myristate transport, ER membrane-lipid particle | myristate (s_2835) ⇌ myristate (s_2844) | cytoplasm | - | - | -
lignoceric acid transport, ER membrane-lipid particle | lignoceric acid (s_2869) ⇌ lignoceric acid (s_2873) | cytoplasm | - | - | -
cerotic acid transport, ER membrane-lipid particle | cerotic acid (s_2870) ⇌ cerotic acid (s_2875) | cytoplasm | - | - | -
TAG (1-16:0, 2-16:1, 3-16:0) transport, ER membrane-lipid particle | triglyceride (1-16:0, 2-16:1, 3-16:0) (s_3011) ⇌ triglyceride (1-16:0, 2-16:1, 3-16:0) (s_3044) | cytoplasm | - | - | -
TAG (1-16:0, 2-16:1, 3-16:1) transport, ER membrane-lipid particle | triglyceride (1-16:0, 2-16:1, 3-16:1) (s_3019) ⇌ triglyceride (1-16:0, 2-16:1, 3-16:1) (s_3059) | cytoplasm | - | - | -
TAG (1-16:0, 2-16:1, 3-18:0) transport, ER membrane-lipid particle | triglyceride (1-16:0, 2-16:1, 3-18:0) (s_3027) ⇌ triglyceride (1-16:0, 2-16:1, 3-18:0) (s_3067) | cytoplasm | - | - | -
TAG (1-16:0, 2-16:1, 3-18:1) transport, ER membrane-lipid particle | triglyceride (1-16:0, 2-16:1, 3-18:1) (s_3035) ⇌ triglyceride (1-16:0, 2-16:1, 3-18:1) (s_3075) | cytoplasm | - | - | -
TAG (1-16:1, 2-16:1, 3-16:0) transport, ER membrane-lipid particle | triglyceride (1-16:1, 2-16:1, 3-16:0) (s_3013) ⇌ triglyceride (1-16:1, 2-16:1, 3-16:0) (s_3048) | cytoplasm | - | - | -
TAG (1-16:1, 2-16:1, 3-16:1) transport, ER membrane-lipid particle | triglyceride (1-16:1, 2-16:1, 3-16:1) (s_3021) ⇌ triglyceride (1-16:1, 2-16:1, 3-16:1) (s_3061) | cytoplasm | - | - | -
TAG (1-16:1, 2-16:1, 3-18:0) transport, ER membrane-lipid particle | triglyceride (1-16:1, 2-16:1, 3-18:0) (s_3029) ⇌ triglyceride (1-16:1, 2-16:1, 3-18:0) (s_3069) | cytoplasm | - | - | -
TAG (1-16:1, 2-16:1, 3-18:1) transport, ER membrane-lipid particle | triglyceride (1-16:1, 2-16:1, 3-18:1) (s_3037) ⇌ triglyceride (1-16:1, 2-16:1, 3-18:1) (s_3077) | cytoplasm | - | - | -
TAG (1-18:0, 2-16:1, 3-16:0) transport, ER membrane-lipid particle | triglyceride (1-18:0, 2-16:1, 3-16:0) (s_3015) ⇌ triglyceride (1-18:0, 2-16:1, 3-16:0) (s_3052) | cytoplasm | - | - | -
TAG (1-18:0, 2-16:1, 3-16:1) transport, ER membrane-lipid particle | triglyceride (1-18:0, 2-16:1, 3-16:1) (s_3023) ⇌ triglyceride (1-18:0, 2-16:1, 3-16:1) (s_3063) | cytoplasm | - | - | -
TAG (1-18:0, 2-16:1, 3-18:0) transport, ER membrane-lipid particle | triglyceride (1-18:0, 2-16:1, 3-18:0) (s_3031) ⇌ triglyceride (1-18:0, 2-16:1, 3-18:0) (s_3071) | cytoplasm | - | - | -
TAG (1-18:0, 2-16:1, 3-18:1) transport, ER membrane-lipid particle | triglyceride (1-18:0, 2-16:1, 3-18:1) (s_3039) ⇌ triglyceride (1-18:0, 2-16:1, 3-18:1) (s_3079) | cytoplasm | - | - | -
TAG (1-18:1, 2-16:1, 3-16:0) transport, ER membrane-lipid particle | triglyceride (1-18:1, 2-16:1, 3-16:0) (s_3017) ⇌ triglyceride (1-18:1, 2-16:1, 3-16:0) (s_3056) | cytoplasm | - | - | -
TAG (1-18:1, 2-16:1, 3-16:1) transport, ER membrane-lipid particle | triglyceride (1-18:1, 2-16:1, 3-16:1) (s_3025) ⇌ triglyceride (1-18:1, 2-16:1, 3-16:1) (s_3065) | cytoplasm | - | - | -
TAG (1-18:1, 2-16:1, 3-18:0) transport, ER membrane-lipid particle | triglyceride (1-18:1, 2-16:1, 3-18:0) (s_3033) ⇌ triglyceride (1-18:1, 2-16:1, 3-18:0) (s_3073) | cytoplasm | - | - | -
TAG (1-18:1, 2-16:1, 3-18:1) transport, ER membrane-lipid particle | triglyceride (1-18:1, 2-16:1, 3-18:1) (s_3041) ⇌ triglyceride (1-18:1, 2-16:1, 3-18:1) (s_3081) | cytoplasm | - | - | -
TAG (1-16:0, 2-18:1, 3-16:0) transport, ER membrane-lipid particle | triglyceride (1-16:0, 2-18:1, 3-16:0) (s_3012) ⇌ triglyceride (1-16:0, 2-18:1, 3-16:0) (s_3046) | cytoplasm | - | - | -
TAG (1-16:0, 2-18:1, 3-16:1) transport, ER membrane-lipid particle | triglyceride (1-16:0, 2-18:1, 3-16:1) (s_3020) ⇌ triglyceride (1-16:0, 2-18:1, 3-16:1) (s_3060) | cytoplasm | - | - | -
TAG (1-16:0, 2-18:1, 3-18:0) transport, ER membrane-lipid particle | triglyceride (1-16:0, 2-18:1, 3-18:0) (s_3028) ⇌ triglyceride (1-16:0, 2-18:1, 3-18:0) (s_3068) | cytoplasm | - | - | -
TAG (1-16:0, 2-18:1, 3-18:1) transport, ER membrane-lipid particle | triglyceride (1-16:0, 2-18:1, 3-18:1) (s_3036) ⇌ triglyceride (1-16:0, 2-18:1, 3-18:1) (s_3076) | cytoplasm | - | - | -
TAG (1-16:1, 2-18:1, 3-16:0) transport, ER membrane-lipid particle | triglyceride (1-16:1, 2-18:1, 3-16:0) (s_3014) ⇌ triglyceride (1-16:1, 2-18:1, 3-16:0) (s_3050) | cytoplasm | - | - | -
TAG (1-16:1, 2-18:1, 3-16:1) transport, ER membrane-lipid particle | triglyceride (1-16:1, 2-18:1, 3-16:1) (s_3022) ⇌ triglyceride (1-16:1, 2-18:1, 3-16:1) (s_3062) | cytoplasm | - | - | -
TAG (1-16:1, 2-18:1, 3-18:0) transport, ER membrane-lipid particle | triglyceride (1-16:1, 2-18:1, 3-18:0) (s_3030) ⇌ triglyceride (1-16:1, 2-18:1, 3-18:0) (s_3070) | cytoplasm | - | - | -
TAG (1-16:1, 2-18:1, 3-18:1) transport, ER membrane-lipid particle | triglyceride (1-16:1, 2-18:1, 3-18:1) (s_3038) ⇌ triglyceride (1-16:1, 2-18:1, 3-18:1) (s_3078) | cytoplasm | - | - | -
TAG (1-18:0, 2-18:1, 3-16:0) transport, ER membrane-lipid particle | triglyceride (1-18:0, 2-18:1, 3-16:0) (s_3016) ⇌ triglyceride (1-18:0, 2-18:1, 3-16:0) (s_3054) | cytoplasm | - | - | -
TAG (1-18:0, 2-18:1, 3-16:1) transport, ER membrane-lipid particle | triglyceride (1-18:0, 2-18:1, 3-16:1) (s_3024) ⇌ triglyceride (1-18:0, 2-18:1, 3-16:1) (s_3064) | cytoplasm | - | - | -
TAG (1-18:0, 2-18:1, 3-18:0) transport, ER membrane-lipid particle | triglyceride (1-18:0, 2-18:1, 3-18:0) (s_3032) ⇌ triglyceride (1-18:0, 2-18:1, 3-18:0) (s_3072) | cytoplasm | - | - | -
TAG (1-18:0, 2-18:1, 3-18:1) transport, ER membrane-lipid particle | triglyceride (1-18:0, 2-18:1, 3-18:1) (s_3040) ⇌ triglyceride (1-18:0, 2-18:1, 3-18:1) (s_3080) | cytoplasm | - | - | -
TAG (1-18:1, 2-18:1, 3-16:0) transport, ER membrane-lipid particle | triglyceride (1-18:1, 2-18:1, 3-16:0) (s_3018) ⇌ triglyceride (1-18:1, 2-18:1, 3-16:0) (s_3058) | cytoplasm | - | - | -
TAG (1-18:1, 2-18:1, 3-16:1) transport, ER membrane-lipid particle | triglyceride (1-18:1, 2-18:1, 3-16:1) (s_3026) ⇌ triglyceride (1-18:1, 2-18:1, 3-16:1) (s_3066) | cytoplasm | - | - | -
TAG (1-18:1, 2-18:1, 3-18:0) transport, ER membrane-lipid particle | triglyceride (1-18:1, 2-18:1, 3-18:0) (s_3034) ⇌ triglyceride (1-18:1, 2-18:1, 3-18:0) (s_3074) | cytoplasm | - | - | -
TAG (1-18:1, 2-18:1, 3-18:1) transport, ER membrane-lipid particle | triglyceride (1-18:1, 2-18:1, 3-18:1) (s_3042) ⇌ triglyceride (1-18:1, 2-18:1, 3-18:1) (s_3082) | cytoplasm | - | - | -
episterol transport, ER membrane-lipid particle | episterol (s_3432) ⇌ episterol (s_3660) | cytoplasm | - | - | -
fecosterol transport, ER membrane-lipid particle | fecosterol (s_3435) ⇌ fecosterol (s_0703) | cytoplasm | - | - | -
lanosterol transport, ER membrane-lipid particle | lanosterol (s_3438) ⇌ lanosterol (s_3665) | cytoplasm | - | - | -
zymosterol transport, ER membrane-lipid particle | zymosterol (s_3444) ⇌ zymosterol (s_1572) | cytoplasm | - | - | -
ergosteryl palmitoleate transport, ER membrane-lipid particle | ergosteryl palmitoleate (s_3443) ⇌ ergosteryl palmitoleate (s_3656) | cytoplasm | - | - | -
ergosteryl oleate transport, ER membrane-lipid particle | ergosteryl oleate (s_3442) ⇌ ergosteryl oleate (s_3658) | cytoplasm | - | - | -
episteryl palmitoleate transport, ER membrane-lipid particle | episteryl palmitoleate (s_3434) ⇌ episteryl palmitoleate (s_3659) | cytoplasm | - | - | -
episteryl oleate transport, ER membrane-lipid particle | episteryl oleate (s_3433) ⇌ episteryl oleate (s_3661) | cytoplasm | - | - | -
fecosteryl palmitoleate transport, ER membrane-lipid particle | fecosteryl palmitoleate (s_3437) ⇌ fecosteryl palmitoleate (s_3662) | cytoplasm | - | - | -
fecosteryl oleate transport, ER membrane-lipid particle | fecosteryl oleate (s_3436) ⇌ fecosteryl oleate (s_3663) | cytoplasm | - | - | -
lanosteryl palmitoleate transport, ER membrane-lipid particle | lanosteryl palmitoleate (s_3440) ⇌ lanosteryl palmitoleate (s_3664) | cytoplasm | - | - | -
lanosteryl oleate transport, ER membrane-lipid particle | lanosteryl oleate (s_3439) ⇌ lanosteryl oleate (s_3666) | cytoplasm | - | - | -
zymosteryl palmitoleate transport, ER membrane-lipid particle | zymosteryl palmitoleate (s_3446) ⇌ zymosteryl palmitoleate (s_3667) | cytoplasm | - | - | -
zymosteryl oleate transport, ER membrane-lipid particle | zymosteryl oleate (s_3445) ⇌ zymosteryl oleate (s_3668) | cytoplasm | - | - | -
phosphatidylcholine (1-16:0, 2-16:1) transport, ER membrane-lipid particle | phosphatidylcholine (1-16:0, 2-16:1) (s_3207) ⇌ phosphatidylcholine (1-16:0, 2-16:1) (s_3693) | cytoplasm | - | - | -
phosphatidylcholine (1-16:1, 2-16:1) transport, ER membrane-lipid particle | phosphatidylcholine (1-16:1, 2-16:1) (s_3208) ⇌ phosphatidylcholine (1-16:1, 2-16:1) (s_3695) | cytoplasm | - | - | -
phosphatidylcholine (1-18:0, 2-16:1) transport, ER membrane-lipid particle | phosphatidylcholine (1-18:0, 2-16:1) (s_3209) ⇌ phosphatidylcholine (1-18:0, 2-16:1) (s_3697) | cytoplasm | - | - | -
phosphatidylcholine (1-18:1, 2-16:1) transport, ER membrane-lipid particle | phosphatidylcholine (1-18:1, 2-16:1) (s_3210) ⇌ phosphatidylcholine (1-18:1, 2-16:1) (s_3699) | cytoplasm | - | - | -
phosphatidylcholine (1-16:0, 2-18:1) transport, ER membrane-lipid particle | phosphatidylcholine (1-16:0, 2-18:1) (s_3211) ⇌ phosphatidylcholine (1-16:0, 2-18:1) (s_3701) | cytoplasm | - | - | -
phosphatidylcholine (1-16:1, 2-18:1) transport, ER membrane-lipid particle | phosphatidylcholine (1-16:1, 2-18:1) (s_3212) ⇌ phosphatidylcholine (1-16:1, 2-18:1) (s_3702) | cytoplasm | - | - | -
phosphatidylcholine (1-18:0, 2-18:1) transport, ER membrane-lipid particle | phosphatidylcholine (1-18:0, 2-18:1) (s_3213) ⇌ phosphatidylcholine (1-18:0, 2-18:1) (s_3703) | cytoplasm | - | - | -
phosphatidylcholine (1-18:1, 2-18:1) transport, ER membrane-lipid particle | phosphatidylcholine (1-18:1, 2-18:1) (s_3214) ⇌ phosphatidylcholine (1-18:1, 2-18:1) (s_3704) | cytoplasm | - | - | -
phosphatidylethanolamine (1-16:0, 2-16:1) transport, ER membrane-lipid particle | phosphatidylethanolamine (1-16:0, 2-16:1) (s_3181) ⇌ phosphatidylethanolamine (1-16:0, 2-16:1) (s_3705) | cytoplasm | - | - | -
phosphatidylethanolamine (1-16:1, 2-16:1) transport, ER membrane-lipid particle | phosphatidylethanolamine (1-16:1, 2-16:1) (s_3185) ⇌ phosphatidylethanolamine (1-16:1, 2-16:1) (s_3706) | cytoplasm | - | - | -
phosphatidylethanolamine (1-18:0, 2-16:1) transport, ER membrane-lipid particle | phosphatidylethanolamine (1-18:0, 2-16:1) (s_3187) ⇌ phosphatidylethanolamine (1-18:0, 2-16:1) (s_3707) | cytoplasm | - | - | -
phosphatidylethanolamine (1-18:1, 2-16:1) transport, ER membrane-lipid particle | phosphatidylethanolamine (1-18:1, 2-16:1) (s_3189) ⇌ phosphatidylethanolamine (1-18:1, 2-16:1) (s_3708) | cytoplasm | - | - | -
phosphatidylethanolamine (1-16:0, 2-18:1) transport, ER membrane-lipid particle | phosphatidylethanolamine (1-16:0, 2-18:1) (s_3191) ⇌ phosphatidylethanolamine (1-16:0, 2-18:1) (s_3686) | cytoplasm | - | - | -
phosphatidylethanolamine (1-16:1, 2-18:1) transport, ER membrane-lipid particle | phosphatidylethanolamine (1-16:1, 2-18:1) (s_3193) ⇌ phosphatidylethanolamine (1-16:1, 2-18:1) (s_3688) | cytoplasm | - | - | -
phosphatidylethanolamine (1-18:0, 2-18:1) transport, ER membrane-lipid particle | phosphatidylethanolamine (1-18:0, 2-18:1) (s_3195) ⇌ phosphatidylethanolamine (1-18:0, 2-18:1) (s_3690) | cytoplasm | - | - | -
phosphatidylethanolamine (1-18:1, 2-18:1) transport, ER membrane-lipid particle | phosphatidylethanolamine (1-18:1, 2-18:1) (s_3197) ⇌ phosphatidylethanolamine (1-18:1, 2-18:1) (s_3692) | cytoplasm | - | - | -
1-acylglycerophosphocholine (16:0) transport, ER membrane-lipid particle | 1-acylglycerophosphocholine (16:0) (s_3428) ⇌ 1-acylglycerophosphocholine (16:0) (s_3694) | cytoplasm | - | - | -
1-acylglycerophosphocholine (16:1) transport, ER membrane-lipid particle | 1-acylglycerophosphocholine (16:1) (s_3429) ⇌ 1-acylglycerophosphocholine (16:1) (s_3696) | cytoplasm | - | - | -
1-acylglycerophosphocholine (18:0) transport, ER membrane-lipid particle | 1-acylglycerophosphocholine (18:0) (s_3430) ⇌ 1-acylglycerophosphocholine (18:0) (s_3698) | cytoplasm | - | - | -
1-acylglycerophosphocholine (18:1) transport, ER membrane-lipid particle | 1-acylglycerophosphocholine (18:1) (s_3431) ⇌ 1-acylglycerophosphocholine (18:1) (s_3700) | cytoplasm | - | - | -
1-acylglycerophosphoethanolamine (16:0) transport, ER membrane-lipid particle | 1-acylglycerophosphoethanolamine (16:0) (s_3424) ⇌ 1-acylglycerophosphoethanolamine (16:0) (s_3685) | cytoplasm | - | - | -
1-acylglycerophosphoethanolamine (16:1) transport, ER membrane-lipid particle | 1-acylglycerophosphoethanolamine (16:1) (s_3425) ⇌ 1-acylglycerophosphoethanolamine (16:1) (s_3687) | cytoplasm | - | - | -
1-acylglycerophosphoethanolamine (18:0) transport, ER membrane-lipid particle | 1-acylglycerophosphoethanolamine (18:0) (s_3426) ⇌ 1-acylglycerophosphoethanolamine (18:0) (s_3689) | cytoplasm | - | - | -
1-acylglycerophosphoethanolamine (18:1) transport, ER membrane-lipid particle | 1-acylglycerophosphoethanolamine (18:1) (s_3427) ⇌ 1-acylglycerophosphoethanolamine (18:1) (s_3691) | cytoplasm | - | - | -
phosphatidate (1-16:0, 2-18:1) transport, lipid particle-ER membrane | phosphatidate (1-16:0, 2-18:1) (s_2962) ⇌ phosphatidate (1-16:0, 2-18:1) (s_2955) | cytoplasm | - | - | -
phosphatidate (1-16:1, 2-18:1) transport, lipid particle-ER membrane | phosphatidate (1-16:1, 2-18:1) (s_2963) ⇌ phosphatidate (1-16:1, 2-18:1) (s_2957) | cytoplasm | - | - | -
phosphatidate (1-18:0, 2-18:1) transport, lipid particle-ER membrane | phosphatidate (1-18:0, 2-18:1) (s_2964) ⇌ phosphatidate (1-18:0, 2-18:1) (s_2959) | cytoplasm | - | - | -
phosphatidate (1-18:1, 2-18:1) transport, lipid particle-ER membrane | phosphatidate (1-18:1, 2-18:1) (s_2965) ⇌ phosphatidate (1-18:1, 2-18:1) (s_2961) | cytoplasm | - | - | -

Subsystem: Transport [erm, lp]